A KEGG organism pathway
Organism: Citrobacter sp. Y3 (Prokaryotes > Bacteria > Enterobacteria > Citrobacter)
The steps and any description are KEGG's general ones. This genome's genes are matched to them by orthology.
Only part of this genome's gene assignments is listed here.

Reactions
D-Glucose 1-phosphate => dTDP-glucose. dTTP + D-Glucose 1-phosphate <=> Diphosphate + dTDP-glucose (R02328, EC 2.7.7.24). Catalysed by glucose-1-phosphate thymidylyltransferase: rfbA (HAP28_16200), rfbA (HAP28_24890).
dTDP-glucose => dTDP-4-oxo-6-deoxy-D-glucose. dTDP-glucose <=> dTDP-4-oxo-6-deoxy-D-glucose + H2O (R06513, EC 4.2.1.46). Catalysed by dTDP-glucose 4,6-dehydratase: rfbB (HAP28_16210), rffG (HAP28_24895).

This pathway is Acarbose and validamycin biosynthesis - Citrobacter sp. Y3.
KEGG pathway ciy00525
Class: Metabolism > Biosynthesis of other secondary metabolites
